Glycerophospholipid metabolism in Escherichia coli (strain ATCC 55124 / KO11)
Subsystem of Path2Models BMID000000141052, a genome-scale metabolic model of Escherichia coli (strain ATCC 55124 / KO11). It holds 33 reactions and 49 genes.
The model assigns no subsystems; reactions are grouped by the KEGG pathway of their KEGG reaction, so a group may be only a fragment of its pathway. Arrows are two-way because the pipeline did not curate directions.

1. CDP-diacylglycerol:L-serine 3-phosphatidyltransferase (MNXR58187_i), EC 2.7.8.8
   H(+) + CMP + 3-sn-phosphatidyl-L-serine <-> a CDP-diacylglycerol + L-serine  (intracellular)
   Genes: EKO11_1148 or MetaCyc_GI1Q_1174_MONOMER

2. CTP:phosphatidate cytidyltransferase (MNXR5890_i), EC 2.7.7.41
   H(+) + diphosphate(3-) + a CDP-diacylglycerol <-> H(+) + a 1,2-diacylglycerol-3-phosphate + CTP(3-)  (intracellular)
   Genes: EKO11_2409 or EKO11_3743 or MetaCyc_GI1Q_2453_MONOMER or MetaCyc_GI1Q_3818_MONOMER

3. acyl-CoA:1-acyl-sn-glycerol-3-phosphate 2-O-acyltransferase (MNXR7806_i), EC 2.3.1.51
   a 1,2-diacylglycerol-3-phosphate + CoA <-> 1-acyl-sn-glycerol 3-phosphate + acyl-CoA  (intracellular)
   Genes: EKO11_0698 or MetaCyc_GI1Q_711_MONOMER

4. acyl-CoA:sn-glycerol-3-phosphate 1-O-acyltransferase (MNXR6027_i), EC 2.3.1.15
   CoA + 1-acyl-sn-glycerol 3-phosphate <-> acyl-CoA + sn-glycerol 3-phosphate(2-)  (intracellular)
   Genes: EKO11_0659 or EKO11_2744 or EKO11_4279 or MetaCyc_GI1Q_4362_MONOMER

5. sn-Glycero-3-phosphoethanolamine glycerophosphohydrolase (MNXR2803_i), EC 3.1.4.2, 3.1.4.46
   H2O + sn-glycero-3-phosphoethanolamine zwitterion <-> H(+) + ethanolamine + sn-glycerol 3-phosphate(2-)  (intracellular)
   Genes: EKO11_0294 or EKO11_1522

6. ethanolamine ammonia-lyase (acetaldehyde-forming) (MNXR1921_i), EC 4.3.1.7
   NH4(+) + acetaldehyde <-> ethanolamine  (intracellular)
   Genes: EKO11_1287 or EKO11_1288 or EKO11_1289 or MetaCyc_GI1Q_1314_MONOMER or MetaCyc_GI1Q_1315_MONOMER

7. L-1-phosphatidylethanolamine:L-serine phosphatidyltransferase (MNXR57369_i), EC 2.7.8.29
   ethanolamine + 3-sn-phosphatidyl-L-serine <-> sn-glycero-3-phosphoethanolamine zwitterion + L-serine  (intracellular)
   Genes: EKO11_4149

8. Phosphatidylethanolamine 2-acylhydrolase (MNXR56216_i), EC 3.1.1.4
   H2O + sn-glycero-3-phosphoethanolamine zwitterion <-> H(+) + fatty acid anion + 1-acyl-sn-glycero-3-phosphoethanolamine  (intracellular)
   Genes: EKO11_4536

9. Phosphatidylcholine 1-acylhydrolase (MNXR56256_i), EC 3.1.1.32
   H(+) + 2-acylglycerophosphocholine + fatty acid anion <-> H(+) + a 1,2-diacyl-sn-glycero-3-phosphocholine + H2O  (intracellular)
   Genes: EKO11_4536 or MetaCyc_GI1Q_4636_MONOMER

10. Phosphatidylcholine 2-acylhydrolase (MNXR59236_i), EC 3.1.1.4
   H(+) + fatty acid anion + 1-acylglycerophosphocholine <-> H(+) + a 1,2-diacyl-sn-glycero-3-phosphocholine + H2O  (intracellular)
   Genes: EKO11_4536

11. Phosphatidylcholine phosphatidohydrolase (MNXR25497_i), EC 3.1.4.4
   H(+) + a 1,2-diacylglycerol-3-phosphate + choline <-> a 1,2-diacyl-sn-glycero-3-phosphocholine + H2O  (intracellular)
   Genes: MetaCyc_GI1Q_4828_MONOMER

12. Phosphatidylcholine cholinephosphohydrolase (MNXR26277_i), EC 3.1.4.3
   H(+) + choline phosphate + 1,2-diacyl-sn-glycerol <-> a 1,2-diacyl-sn-glycero-3-phosphocholine + H2O  (intracellular)

13. Phosphatidylserine 1-acylhydrolase (MNXR59587_i), EC 3.1.1.32
   H2O + 3-sn-phosphatidyl-L-serine <-> 2-acyl-sn-glycero-3-phosphoserine + fatty acid anion  (intracellular)
   Genes: EKO11_4536

14. Phosphatidylethanolamine 1-acylhydrolase (MNXR56235_i), EC 3.1.1.32
   H2O + sn-glycero-3-phosphoethanolamine zwitterion <-> H(+) + fatty acid anion + 2-acyl-sn-glycero-3-phosphoethanolamine  (intracellular)
   Genes: EKO11_4536 or MetaCyc_GI1Q_4636_MONOMER

15. 1-Acyl-sn-glycero-3-phosphoethanolamine aldehydohydrolase (MNXR56242_i), EC 3.1.1.5
   H2O + 1-acyl-sn-glycero-3-phosphoethanolamine <-> H(+) + sn-glycero-3-phosphoethanolamine zwitterion + fatty acid anion  (intracellular)
   Genes: EKO11_4532

16. L-2-Lysophosphatidylethanolamine aldehydohydrolase (MNXR5602_i), EC 3.1.1.5
   H2O + 2-acyl-sn-glycero-3-phosphoethanolamine <-> sn-glycero-3-phosphoethanolamine zwitterion + fatty acid anion  (intracellular)
   Genes: EKO11_4532

17. R02744 (MNXR56382_i), EC 3.1.1.5
   H2O + 2-acylglycerophosphocholine <-> H(+) + L-alpha-glycerophosphocholine + fatty acid anion  (intracellular)
   Genes: EKO11_4532 or MetaCyc_GI1Q_3417_MONOMER or MetaCyc_GI1Q_4632_MONOMER

18. 1-Acyl-sn-glycero-3-phosphocholine acylhydrolase (MNXR54747_i), EC 3.1.1.4, 3.1.1.5
   H2O + 1-acylglycerophosphocholine <-> L-alpha-glycerophosphocholine + fatty acid anion  (intracellular)
   Genes: EKO11_4532

19. sn-Glycero-3-phosphocholine glycerophosphohydrolase (MNXR2802_i), EC 3.1.4.2, 3.1.4.46
   H2O + L-alpha-glycerophosphocholine <-> H(+) + sn-glycerol 3-phosphate(2-) + choline  (intracellular)
   Genes: EKO11_0294 or EKO11_1522

20. sn-Glycerol-3-phosphate:NAD+ 2-oxidoreductase (MNXR2438_i), EC 1.1.1.261, 1.1.1.8, 1.1.1.94
   H(+) + NADH(2-) + glycerone phosphate <-> sn-glycerol 3-phosphate(2-) + NAD(+)  (intracellular)
   Genes: EKO11_0112 or MetaCyc_GI1Q_1551_MONOMER or MetaCyc_GI1Q_1553_MONOMER

21. sn-Glycerol-3-phosphate:NADP+ 2-oxidoreductase (MNXR2439_i), EC 1.1.1.261, 1.1.1.94
   H(+) + NADPH + glycerone phosphate <-> NADP(+) + sn-glycerol 3-phosphate(2-)  (intracellular)
   Genes: EKO11_0112 or MetaCyc_GI1Q_1551_MONOMER or MetaCyc_GI1Q_1553_MONOMER

22. sn-Glycerol-3-phosphate:(acceptor) 2-oxidoreductase (MNXR55514_i), EC 1.1.5.3, 1.1.99.5
   H(+) + sn-glycerol 3-phosphate(2-) + FAD <-> H(+) + FADH2 + glycerone phosphate  (intracellular)
   Genes: EKO11_0318 or EKO11_1518 or EKO11_1519 or EKO11_1520

23. Phosphatidylglycerophosphate phosphohydrolase (MNXR56093_i), EC 3.1.3.27
   H2O + 3-(3-sn-phosphatidyl)-sn-glycerol 1-phosphate <-> sn-glycerol 3-phosphate(2-) + phosphate  (intracellular)
   Genes: EKO11_2573 or EKO11_3431 or MetaCyc_GI1Q_2619_MONOMER or MetaCyc_GI1Q_3497_MONOMER

24. CDP-diacylglycerol:sn-glycerol-3-phosphate 3-phosphatidyltransferase (MNXR1099_i), EC 2.7.8.5
   H(+) + CMP + 3-(3-sn-phosphatidyl)-sn-glycerol 1-phosphate <-> a CDP-diacylglycerol + sn-glycerol 3-phosphate(2-)  (intracellular)
   Genes: EKO11_1862 or MetaCyc_GI1Q_1901_MONOMER

25. CDP-diacylglycerol phosphatidylhydrolase (MNXR6664_i), EC 3.6.1.26
   H2O + a CDP-diacylglycerol <-> 2 H(+) + a 1,2-diacylglycerol-3-phosphate + CMP  (intracellular)
   Genes: EKO11_4397 or MetaCyc_GI1Q_4492_MONOMER

26. ATP:1,2-diacylglycerol 3-phosphotransferase (MNXR1417_i), EC 2.7.1.107
   H(+) + a 1,2-diacylglycerol-3-phosphate + ADP <-> ATP + 1,2-diacyl-sn-glycerol  (intracellular)
   Genes: EKO11_4278 or MetaCyc_GI1Q_1699_MONOMER or MetaCyc_GI1Q_4361_MONOMER

27. 1,2-diacyl-sn-glycerol 3-phosphate phosphohydrolase (MNXR4097_i), EC 3.1.3.4, 3.1.3.81
   1,2-diacyl-sn-glycerol + phosphate <-> a 1,2-diacylglycerol-3-phosphate + H2O  (intracellular)
   Genes: EKO11_4278

28. CTP:1,2-diacyl-sn-glycerol 3-phosphotransferase (MNXR61271_i), EC 2.7.1.174
   H(+) + a 1,2-diacylglycerol-3-phosphate + CDP <-> 1,2-diacyl-sn-glycerol + CTP(3-)  (intracellular)
   Genes: EKO11_4278

29. CTP:sn-glycerol-3-phosphate cytidylyltransferase (MNXR2434_i), EC 2.7.7.39
   H(+) + diphosphate(3-) + CDP-glycerol(2-) <-> H(+) + CTP(3-) + sn-glycerol 3-phosphate(2-)  (intracellular)
   Genes: MetaCyc_GI1Q_3725_MONOMER

30. CDP-diacylglycerol:phosphatidylglycerol 3-phosphatidyltransferase (MNXR59314_i), EC 2.7.8.-, 2.7.8.5
   H(+) + CMP + a cardiolipin <-> a CDP-diacylglycerol + sn-glycerol 3-phosphate(2-)  (intracellular)
   Genes: EKO11_2603 or EKO11_3097

31. R07390 (MNXR56282_i), EC 2.7.8.-
   alditol + a cardiolipin <-> 2 sn-glycerol 3-phosphate(2-)  (intracellular)
   Genes: EKO11_2603 or EKO11_3097

32. Phsophatidyl-L-serine carboxy-lyase (MNXR56304_i), EC 4.1.1.65
   H(+) + 3-sn-phosphatidyl-L-serine <-> CO(2) + sn-glycero-3-phosphoethanolamine zwitterion  (intracellular)
   Genes: EKO11_4149 or MetaCyc_GI1Q_4231_MONOMER

33. 2-Acyl-sn-glycero-3-phosphoethanolamine O-acyltransferase (MNXR59726_i), EC 2.3.1.40
   2-acyl-sn-glycero-3-phosphoethanolamine + acyl-[acyl-carrier protein] <-> sn-glycero-3-phosphoethanolamine zwitterion + holo-[acyl-carrier protein]  (intracellular)
   Genes: EKO11_0904